# De Novo Triacylglycerol Biosynthesis TG(18:2(9Z,12Z)/20:0/20:5(5Z,8Z,11Z,14Z,17Z)) (SMP0075465, PW076481)

Organism: Bos taurus
Category: Metabolic

## Summary
A triglyceride (TG, triacylglycerol, TAG, or triacylglyceride) is an ester derived from glycerol and three fatty acids. Triglycerides are the main constituents of body fat in humans and other animals, as well as vegetable fat. They are also present in the blood to enable the bidirectional transference of adipose fat and blood glucose from the liver, and are a major component of human skin oils (Wikipedia). De novo biosynthesis of triglycerides is also known as the phosphatidic acid pathway, and it is mainly associated with the liver and adipose tissue. All membrane-localized enzymes are coloured dark green in the image. First, dihydroxyacetone phosphate (or glycerone phosphate) from glycolysis is used by the cytosolic enzyme glycerol-3-phosphate dehydrogenase [NAD(+)] to synthesize sn-glycerol 3-phosphate. Second, the mitochondrial outer membrane enzyme glycerol-3-phosphate acyltransferase esterifies an acyl-group to the sn-1 position of sn-glycerol 3-phosphate to form 1-acyl-sn-glycerol 3-phosphate (lysophosphatidic acid or LPA). The next three steps are localized to the endoplasmic reticulum membrane. The enzyme 1-acyl-sn-glycerol-3-phosphate acyltransferase converts LPA into phosphatidic acid (1,2-diacyl-sn-glycerol 3-phosphate) by esterifying an acyl-group to the sn-2 position of the glycerol backbone. Next, magnesium-dependent phosphatidate phosphatase catalyzes the conversion of phosphatidic acid into diacylglycerol. Last, the enzyme diacylglycerol O-acyltransferase synthesizes triacylglycerol from diacylglycerol and a fatty acyl-CoA.

## Reactions
1. NADH + Dihydroxyacetone phosphate + Hydrogen Ion => NAD + Glycerol 3-phosphate; enzyme: Glycerol-3-phosphate dehydrogenase [NAD(+)], cytoplasmic (GPD1)
2. Linoleoyl-CoA + Glycerol 3-phosphate => Coenzyme A + LPA(18:2(9Z,12Z)/0:0); enzyme: Dihydroxyacetone phosphate acyltransferase (GNPAT)
3. Transport: LPA(18:2(9Z,12Z)/0:0) [Mitochondrial Outer Membrane] => LPA(18:2(9Z,12Z)/0:0) [Endoplasmic Reticulum Membrane]
4. Eicosanoyl-CoA + LPA(18:2(9Z,12Z)/0:0) => Coenzyme A + PA(18:2(9Z,12Z)/20:0); enzyme: 1-acyl-sn-glycerol-3-phosphate acyltransferase alpha (AGPAT1)
5. PA(18:2(9Z,12Z)/20:0) + Water => DG(18:2(9Z,12Z)/20:0/0:0) + Phosphate; enzyme: Lipin 1 (LPIN1)
6. Eicosapentaenoyl-CoA + DG(18:2(9Z,12Z)/20:0/0:0) => Coenzyme A + TG(18:2(9Z,12Z)/20:0/20:5(5Z,8Z,11Z,14Z,17Z)); enzyme: Diacylglycerol O-acyltransferase 1 (DGAT1)

## Linked pathways
Glycolysis via Dihydroxyacetone phosphate

## Proteins
Glycerol-3-phosphate dehydrogenase [NAD(+)], cytoplasmic (GPD1, Q5EA88); Dihydroxyacetone phosphate acyltransferase (GNPAT, A4IF87); Lipin 1 (LPIN1, E1BPE8); Diacylglycerol O-acyltransferase 1 (DGAT1, Q8MK44); 1-acyl-sn-glycerol-3-phosphate acyltransferase alpha (AGPAT1, Q95JH2)

## Metabolites
Coenzyme A; DG(18:2(9Z,12Z)/20:0/0:0); Dihydroxyacetone phosphate; Eicosanoyl-CoA; Eicosapentaenoyl-CoA; Glycerol 3-phosphate; Hydrogen Ion; LPA(18:2(9Z,12Z)/0:0); Linoleoyl-CoA; NAD; NADH; PA(18:2(9Z,12Z)/20:0); Phosphate; TG(18:2(9Z,12Z)/20:0/20:5(5Z,8Z,11Z,14Z,17Z)); Water